cglutamicum_growth_product_cost (HamedRst/GEM-engine): G cgb01210
Organism: Corynebacterium glutamicum ATCC 13032
22 reactions and 25 genes.

1. Acetolactate synthase, EC 2.2.1.6
   2 Pyruvate + H+ => CO2 + (S)-2-Acetolactate  (cytosol)
   Genes: lcl_NC_006958_1_prot_WP_006286979_1_1235 or lcl_NC_006958_1_prot_WP_011013388_1_98 or (lcl_NC_006958_1_prot_WP_006286979_1_1235 and lcl_NC_006958_1_prot_WP_011014246_1_1234)

2. KARA1i
   H+ + (S)-2-Acetolactate + NADPH => (R)-2,3-Dihydroxy-3-methylbutanoate + NADP+  (cytosol)
   Genes: lcl_NC_006958_1_prot_WP_003854117_1_1236

3. Dihydroxy-acid dehydratase (2,3-dihydroxy-3-methylbutanoate), EC 4.2.1.9
   (R)-2,3-Dihydroxy-3-methylbutanoate => 3-Methyl-2-oxobutanoate + H2O  (cytosol)
   Genes: lcl_NC_006958_1_prot_WP_003854128_1_1231 or lcl_NC_006958_1_prot_WP_051090343_1_452

4. 2-isopropylmalate synthase, EC 2.3.3.13
   Acetyl-CoA + 3-Methyl-2-oxobutanoate + H2O => CoA + 3-Carboxy-3-hydroxy-4-methylpentanoate + H+  (cytosol)
   Genes: lcl_NC_006958_1_prot_WP_015439406_1_248

5. 2-isopropylmalate hydratase, EC 4.2.1.33
   2-Isopropylmaleate + H2O <=> 3-Carboxy-3-hydroxy-4-methylpentanoate  (cytosol)
   Genes: lcl_NC_006958_1_prot_WP_011014281_1_1274 and lcl_NC_006958_1_prot_WP_011014282_1_1275

6. Valine transaminase, EC 2.6.1.42, 2.6.1.6
   2-Oxoglutarate + L-Valine <=> L-Glutamate + 3-Methyl-2-oxobutanoate  (cytosol)
   Genes: lcl_NC_006958_1_prot_WP_011014956_1_2095

7. N-acetylglutamate synthase, EC 2.3.1.1
   L-Glutamate + Acetyl-CoA => H+ + N-Acetyl-L-glutamate + CoA  (cytosol)
   Genes: lcl_NC_006958_1_prot_WP_011014333_1_1356

8. Acetylglutamate kinase, EC 2.7.2.8
   ATP + N-Acetyl-L-glutamate => ADP + N-Acetyl-L-glutamyl 5-phosphate  (cytosol)
   Genes: lcl_NC_006958_1_prot_WP_003858695_1_1357

9. N-acetyl-g-glutamyl-phosphate reductase, EC 1.2.1.38
   Phosphate + N-Acetyl-L-glutamate 5-semialdehyde + NADP+ <=> N-Acetyl-L-glutamyl 5-phosphate + H+ + NADPH  (cytosol)
   Genes: lcl_NC_006958_1_prot_WP_003858698_1_1355

10. Ornithine transacetylase, EC 2.3.1.35
   L-Glutamate + N2-Acetyl-L-ornithine <=> Ornithine + N-Acetyl-L-glutamate  (cytosol)
   Genes: lcl_NC_006958_1_prot_WP_011013814_1_664 or lcl_NC_006958_1_prot_WP_011014333_1_1356

11. Acetylornithine transaminase, EC 2.6.1.11
   2-Oxoglutarate + N2-Acetyl-L-ornithine <=> L-Glutamate + N-Acetyl-L-glutamate 5-semialdehyde  (cytosol)
   Genes: lcl_NC_006958_1_prot_WP_011014334_1_1358 or lcl_NC_006958_1_prot_WP_011015122_1_2318

12. Aspartate transaminase, EC 2.6.1.1
   2-Oxoglutarate + L-Aspartate <=> L-Glutamate + Oxaloacetate  (cytosol)
   Genes: lcl_NC_006958_1_prot_WP_003862691_1_2717 or lcl_NC_006958_1_prot_WP_006285864_1_2478 or lcl_NC_006958_1_prot_WP_011014123_1_1070

13. Isoleucine transaminase, EC 2.6.1.42
   2-Oxoglutarate + L-Isoleucine <=> L-Glutamate + (S)-3-Methyl-2-oxopentanoate  (cytosol)
   Genes: lcl_NC_006958_1_prot_WP_011014956_1_2095

14. Leucine transaminase, EC 2.6.1.42, 2.6.1.67, 2.6.1.6
   L-Leucine + 2-Oxoglutarate <=> L-Glutamate + 4-Methyl-2-oxopentanoate  (cytosol)
   Genes: lcl_NC_006958_1_prot_WP_011014956_1_2095

15. Citrate synthase, EC 2.3.3.16, 2.3.3.1, 2.3.3.3
   Acetyl-CoA + H2O + Oxaloacetate => H+ + Citrate + CoA  (cytosol)
   Genes: lcl_NC_006958_1_prot_WP_011013823_1_673 or lcl_NC_006958_1_prot_WP_011013914_1_806

16. Aspartate-semialdehyde dehydrogenase, EC 1.2.1.11
   L-Aspartate 4-semialdehyde + Phosphate + NADP+ <=> 4-Phospho-L-aspartate + H+ + NADPH  (cytosol)
   Genes: lcl_NC_006958_1_prot_WP_011013506_1_251

17. Aspartate kinase, EC 2.7.2.4
   ATP + L-Aspartate <=> 4-Phospho-L-aspartate + ADP  (cytosol)
   Genes: lcl_NC_006958_1_prot_WP_003855724_1_250

18. Isocitrate dehydrogenase (NADP), EC 1.1.1.42
   Isocitrate + NADP+ <=> 2-Oxoglutarate + NADPH + CO2  (cytosol)
   Genes: lcl_NC_006958_1_prot_WP_011013800_1_641

19. 3-isopropylmalate dehydrogenase, EC 1.1.1.85
   3-Carboxy-2-hydroxy-4-methylpentanoate + NAD+ => NADH + H+ + 3-Carboxy-4-methyl-2-oxopentanoate  (cytosol)
   Genes: lcl_NC_006958_1_prot_WP_011014258_1_1248

20. 3-isopropylmalate dehydratase, EC 4.2.1.33
   3-Carboxy-2-hydroxy-4-methylpentanoate <=> 2-Isopropylmaleate + H2O  (cytosol)
   Genes: lcl_NC_006958_1_prot_WP_011014281_1_1274 and lcl_NC_006958_1_prot_WP_011014282_1_1275

21. Ketol-acid reductoisomerase (2-Acetolactate), EC 1.1.1.86
   H+ + (S)-2-Aceto-2-hydroxybutanoate + NADPH <=> (R)-2,3-Dihydroxy-3-methylpentanoate + NADP+  (cytosol)
   Genes: lcl_NC_006958_1_prot_WP_003854117_1_1236

22. Dihydroxy-acid dehydratase (2,3-dihydroxy-3-methylpentanoate), EC 4.2.1.9
   (R)-2,3-Dihydroxy-3-methylpentanoate => (S)-3-Methyl-2-oxopentanoate + H2O  (cytosol)
   Genes: lcl_NC_006958_1_prot_WP_003854128_1_1231 or lcl_NC_006958_1_prot_WP_051090343_1_452